Xylene degradation - Mycobacterium intracellulare subsp. yongonense
KEGG pathway myo00622
Organism: Mycobacterium intracellulare subsp. yongonense (Prokaryotes > Bacteria > Actinomycetota > Mycobacterium)
The steps and any description are KEGG's general ones. This genome's genes are matched to them by orthology.
Class: Metabolism > Xenobiotics biodegradation and metabolism

## Reactions
2-Hydroxy-2,4-pentadienoate => 4-Hydroxy-2-oxopentanoate. 2-Hydroxy-2,4-pentadienoate + H2O <=> 4-Hydroxy-2-oxopentanoate (R02601, EC 4.2.1.80). Catalysed by 2-keto-4-pentenoate hydratase: OEM_05420.
4-Hydroxy-2-oxopentanoate => Pyruvate + Acetaldehyde. Acetaldehyde + Pyruvate <=> 4-Hydroxy-2-oxopentanoate (R00750, EC 4.1.3.39). Catalysed by 4-hydroxy 2-oxovalerate aldolase: OEM_05440.
Acetaldehyde <=> Acetyl-CoA. Acetaldehyde + CoA + NAD+ <=> Acetyl-CoA + NADH + H+ (R00228, EC 1.2.1.10). Catalysed by acetaldehyde dehydrogenase: OEM_05430.
2-Hydroxy-5-methyl-cis,cis-muconic semialdehyde => 2-Hydroxy-cis-hex-2,4-dienoate. 2-Hydroxy-5-methyl-cis,cis-muconic semialdehyde + H2O <=> Formate + 2-Hydroxy-cis-hex-2,4-dienoate (R05865, EC 3.7.1.9). Catalysed by 2-hydroxymuconate-semialdehyde hydrolase: OEM_07480.
